One subsystem of Gut microbiome atlas model msp_0190, a genome-scale metabolic model of Bacteroides sp. CAG:530 (metagenomic species pangenome msp_0190): 17 reactions.
The model file names no subsystems; reactions are grouped by the subsystem or pathway that their identifiers have in BiGG, VMH, KEGG or MetaCyc, so a group may be only a fragment of its pathway.

1. 2,5-dioxopentanoate:NADP+ 5-oxidoreductase, EC 1.2.1.26
   H2O + NADP + 2,5-Dioxopentanoate → NADPH + 2-Oxoglutarate + 2 H+  (cytosol)

2. UDPglucose:NAD+ oxidoreductase, EC 1.1.1.22
   H2O + 2 NAD + UDP-glucose → 2 NADH + 3 H+ + UDPglucuronate  (cytosol)

3. D-xylose:NAD+ 1-oxidoreductase, EC 1.1.1.175, 1.1.1.121
   NAD + Xylose ⇌ NADH + H+ + D-Xylonolactone  (cytosol)

4. D-xylose:NADP+ 1-oxidoreductase, EC 1.1.1.179
   NADP + Xylose ⇌ NADPH + H+ + D-Xylonolactone  (cytosol)

5. D-Xylose ketol-isomerase, EC 5.3.1.5
   Xylose ⇌ D-Lyxulose  (cytosol)

6. ATP:D-xylulose 5-phosphotransferase, EC 2.7.1.17
   ATP + D-Lyxulose → ADP + D-Xylulose5-phosphate  (cytosol)

7. D-Altronate hydro-lyase, EC 4.2.1.7
   D-Altronate → H2O + 2-keto-3-deoxygluconate  (cytosol)

8. ATP:L-rhamnulose 1-phosphotransferase, EC 2.7.1.5
   ATP + L-Lyxulose ⇌ ADP + L-Xylulose 1-phosphate  (cytosol)

9. L-Xylulose 1-phosphate lactaldehyde-lyase, EC 4.1.2.19
   L-Xylulose 1-phosphate → Glycerone-phosphate + Glycolaldehyde  (cytosol)

10. D-Altronate:NAD+ 3-oxidoreductase, EC 1.1.1.58
   NAD + D-Altronate ⇌ NADH + H+ + D-Tagaturonate  (cytosol)

11. D-Galacturonate ketol-isomerase, EC 5.3.1.12
   D-Galacturonate ⇌ D-Tagaturonate  (cytosol)

12. 5-Dehydro-4-deoxy-D-glucuronate ketol-isomerase, EC 5.3.1.17
   5-Dehydro-4-deoxy-D-glucuronate ⇌ 2,5-Diketo-3-deoxy-D-gluconate  (cytosol)

13. 2-Dehydro-3-deoxy-D-gluconate:NAD+ 5-oxidoreductase, EC 1.1.1.125, 1.1.1.127
   NADH + H+ + 2,5-Diketo-3-deoxy-D-gluconate → NAD + 2-keto-3-deoxygluconate  (cytosol)

14. D-mannonate hydro-lyase, EC 4.2.1.8
   D-Mannonate → H2O + 2-keto-3-deoxygluconate  (cytosol)

15. rxn05122, EC 3.2.1.67
   H2O + Digalacturonate → 2 D-Galacturonate  (cytosol)

16. beta-D-Glucuronoside glucuronosohydrolase, EC 3.2.1.31
   H2O + Glucuronide → Alcohol + Glucuronate  (cytosol)

17. D-Glucuronate ketol-isomerase, EC 5.3.1.12
   Glucuronate ⇌ D-Fructuronate  (cytosol)

Subsystem: Pentose and glucuronate interconversions